# Ubiquinone and other terpenoid-quinone biosynthesis - Yersinia pseudotuberculosis IP 32953 (serotype I)
KEGG pathway yps00130
Organism: Yersinia pseudotuberculosis IP 32953 (serotype I) (Prokaryotes > Bacteria > Enterobacteria > Yersinia)
Genes are placed on KEGG's reference pathway by orthology. The organism may not use every step.
Class: Metabolism > Metabolism of cofactors and vitamins

Ubiquinone (UQ), also called coenzyme Q, and plastoquinone (PQ) are electron carriers in oxidative phosphorylation and photosynthesis, respectively. The quinoid nucleus of ubiquinone is derived from the shikimate pathway; 4-hydroxybenzoate is directly formed from chorismate in bacteria, while it can be formed from either chorismate or tyrosine in yeast. The following biosynthesis of terpenoid moiety involves reactions of prenylation, decarboxylation, and three hydroxylations alternating with three methylations. The order of these reactions are somewhat different between bacteria and yeast. Phylloquinone (vitamin K1), menaquinone (vitamin K2), and tocopherol (vitamin E) are fat-soluble vitamins. Phylloquinone is a compound present in all photosynthetic plants serving as a cofactor for photosystem I-mediated electron transport. Menaquinone is an obligatory component of the electron-transfer pathway in bacteria.

Menaquinone biosynthesis, chorismate (+ polyprenyl-PP) => menaquinol (module M00116, complete in this genome)
1) Chorismate <=> Isochorismate (R01717, EC 5.4.4.2). Catalysed by menaquinone-specific isochorismate synthase: menF (YPTB2561).
2) Isochorismate => 2-Succinyl-5-enolpyruvyl-6-hydroxy-3-cyclohexene-1-carboxylate. Isochorismate + 2-Oxoglutarate <=> 2-Succinyl-5-enolpyruvyl-6-hydroxy-3-cyclohexene-1-carboxylate + CO2 (R08165, EC 2.2.1.9). Catalysed by 2-succinyl-5-enolpyruvyl-6-hydroxy-3-cyclohexene-1-carboxylate synthase: menD (YPTB2560).
3) 2-Succinyl-5-enolpyruvyl-6-hydroxy-3-cyclohexene-1-carboxylate => (1R,6R)-6-Hydroxy-2-succinylcyclohexa-2,4-diene-1-carboxylate. 2-Succinyl-5-enolpyruvyl-6-hydroxy-3-cyclohexene-1-carboxylate <=> (1R,6R)-6-Hydroxy-2-succinylcyclohexa-2,4-diene-1-carboxylate + Pyruvate (R08166, EC 4.2.99.20). Catalysed by 2-succinyl-6-hydroxy-2,4-cyclohexadiene-1-carboxylate synthase: YPTB2559.
4) (1R,6R)-6-Hydroxy-2-succinylcyclohexa-2,4-diene-1-carboxylate => 2-Succinylbenzoate. 2-Succinylbenzoate + H2O <=> (1R,6R)-6-Hydroxy-2-succinylcyclohexa-2,4-diene-1-carboxylate (R04031, EC 4.2.1.113). Catalysed by o-succinylbenzoate synthase: menC (YPTB2557).
5) 2-Succinylbenzoate => 2-Succinylbenzoyl-CoA. ATP + 2-Succinylbenzoate + CoA <=> AMP + Diphosphate + 2-Succinylbenzoyl-CoA (R04030, EC 6.2.1.26). Catalysed by o-succinylbenzoate---CoA ligase: menE (YPTB2556).
6) 2-Succinylbenzoyl-CoA <=> 1,4-Dihydroxy-2-naphthoyl-CoA. 2-Succinylbenzoyl-CoA <=> 1,4-Dihydroxy-2-naphthoyl-CoA + H2O (R07263, EC 4.1.3.36). Catalysed by naphthoate synthase: menB (YPTB2558).
7) 1,4-Dihydroxy-2-naphthoyl-CoA => 1,4-Dihydroxy-2-naphthoate. 1,4-Dihydroxy-2-naphthoyl-CoA + H2O <=> 1,4-Dihydroxy-2-naphthoate + CoA (R07262, EC 3.1.2.28). Catalysed by 1,4-dihydroxy-2-naphthoyl-CoA hydrolase: YPTB2315.
8) 1,4-Dihydroxy-2-naphthoate + all-trans-Polyprenyl diphosphate => Demethylmenaquinol. all-trans-Polyprenyl diphosphate + 1,4-Dihydroxy-2-naphthoate <=> Demethylmenaquinol + Diphosphate + CO2 (R10757, EC 2.5.1.74). Catalysed by 1,4-dihydroxy-2-naphthoate polyprenyltransferase: menA (YPTB0096).
9) Demethylmenaquinol => Menaquinol. Demethylmenaquinol + S-Adenosyl-L-methionine <=> Menaquinol + S-Adenosyl-L-homocysteine (R09736, EC 2.1.1.163). Catalysed by demethylmenaquinone methyltransferase / 2-methoxy-6-polyprenyl-1,4-benzoquinol methylase: ubiE (YPTB0255).

Ubiquinone biosynthesis, prokaryotes, chorismate (+ polyprenyl-PP) => ubiquinol (module M00117, complete in this genome)
1) Chorismate <=> 4-Hydroxybenzoate. 4-Hydroxybenzoate + Pyruvate <=> Chorismate (R01302, EC 4.1.3.40). Catalysed by chorismate lyase: ubiC (YPTB0366).
2) 4-Hydroxybenzoate + all-trans-Polyprenyl diphosphate => 4-Hydroxy-3-polyprenylbenzoate. all-trans-Polyprenyl diphosphate + 4-Hydroxybenzoate <=> 4-Hydroxy-3-polyprenylbenzoate + Diphosphate (R05000, EC 2.5.1.39). Catalysed by 4-hydroxybenzoate polyprenyltransferase: ubiA (YPTB0367).
3) 4-Hydroxy-3-polyprenylbenzoate => 2-Polyprenylphenol. 2-Polyprenylphenol + CO2 <=> 4-Hydroxy-3-polyprenylbenzoate (R04985, EC 4.1.1.98). Catalysed by 4-hydroxy-3-polyprenylbenzoate decarboxylase: YPTB0264; flavin prenyltransferase: ubiX (YPTB2611).
4) 2-Polyprenylphenol => 2-Polyprenyl-6-hydroxyphenol. 2-Polyprenylphenol + NADPH + H+ + Oxygen <=> 2-Polyprenyl-6-hydroxyphenol + NADP+ + H2O (R08768, EC 1.14.13.240). Catalysed by 2-polyprenylphenol 6-hydroxylase: visC (YPTB3183).
5) 2-Polyprenyl-6-hydroxyphenol => 2-Polyprenyl-6-methoxyphenol. 2-Polyprenyl-6-hydroxyphenol + S-Adenosyl-L-methionine <=> 2-Polyprenyl-6-methoxyphenol + S-Adenosyl-L-homocysteine (R08769, EC 2.1.1.222). Catalysed by 2-polyprenyl-6-hydroxyphenyl methylase / 3-demethylubiquinone-9 3-methyltransferase: ubiG (YPTB1255).
6) 2-Polyprenyl-6-methoxyphenol => 2-Methoxy-6-all-trans-polyprenyl-1,4-benzoquinol. 2-Polyprenyl-6-methoxyphenol + Oxygen <=> 2-Methoxy-6-all-trans-polyprenyl-1,4-benzoquinol + H2O (R12658, EC 1.14.13.-). Catalysed by 2-octaprenyl-6-methoxyphenol hydroxylase: ubiH (YPTB3184).
7) 2-Methoxy-6-all-trans-polyprenyl-1,4-benzoquinol => 5-Methoxy-2-methyl-3-(all-trans-polyprenyl)benzene-1,4-diol. S-Adenosyl-L-methionine + 2-Methoxy-6-all-trans-polyprenyl-1,4-benzoquinol <=> S-Adenosyl-L-homocysteine + 5-Methoxy-2-methyl-3-(all-trans-polyprenyl)benzene-1,4-diol (R09737, EC 2.1.1.201). Catalysed by demethylmenaquinone methyltransferase / 2-methoxy-6-polyprenyl-1,4-benzoquinol methylase: ubiE.
8) 5-Methoxy-2-methyl-3-(all-trans-polyprenyl)benzene-1,4-diol => 3-Demethylubiquinol. 5-Methoxy-2-methyl-3-(all-trans-polyprenyl)benzene-1,4-diol + Reduced acceptor + Oxygen <=> 3-Demethylubiquinol + Acceptor + H2O (R12067, EC 1.14.99.60). Catalysed by 3-demethoxyubiquinol 3-hydroxylase: ubiF (YPTB1114).
9) 3-Demethylubiquinol => Ubiquinol. S-Adenosyl-L-methionine + 3-Demethylubiquinol <=> S-Adenosyl-L-homocysteine + Ubiquinol (R12657, EC 2.1.1.64). Catalysed by 2-polyprenyl-6-hydroxyphenyl methylase / 3-demethylubiquinone-9 3-methyltransferase: ubiG.

Ubiquinone biosynthesis, O2-independent, prokaryotes, chorismate (+ polyprenyl-PP) => ubiquinol (module M00989, complete in this genome)
1) Chorismate <=> 4-Hydroxybenzoate. Reaction R01302 (ubiC), as in step 1 of module M00117.
2) 4-Hydroxybenzoate + all-trans-Polyprenyl diphosphate => 4-Hydroxy-3-polyprenylbenzoate. Reaction R05000 (ubiA), as in step 2 of module M00117.
3) 4-Hydroxy-3-polyprenylbenzoate => 2-Polyprenylphenol. Reaction R04985 (YPTB0264, ubiX), as in step 3 of module M00117.
4) 2-Polyprenylphenol => 2-Polyprenyl-6-hydroxyphenol. 2-Polyprenylphenol + Prephenate + Acceptor <=> 2-Polyprenyl-6-hydroxyphenol + Phenylpyruvate + CO2 + Reduced acceptor (R13439, EC 1.97.1.15). Catalysed by 2-(all-trans-polyprenyl)phenol 6-hydroxylase (prephenate) UbiU: YPTB0495; 2-(all-trans-polyprenyl)phenol 6-hydroxylase (prephenate) UbiV: YPTB0494.
5) 2-Polyprenyl-6-hydroxyphenol => 2-Polyprenyl-6-methoxyphenol. Reaction R08769 (ubiG), as in step 5 of module M00117.
6) 2-Polyprenyl-6-methoxyphenol => 2-Methoxy-6-all-trans-polyprenyl-1,4-benzoquinol. 2-Polyprenyl-6-methoxyphenol + Prephenate + Acceptor <=> 2-Methoxy-6-all-trans-polyprenyl-1,4-benzoquinol + Phenylpyruvate + CO2 + Reduced acceptor (R13440, EC 1.97.1.15). Catalysed by 2-(all-trans-polyprenyl)phenol 6-hydroxylase (prephenate) UbiU: YPTB0495; 2-(all-trans-polyprenyl)phenol 6-hydroxylase (prephenate) UbiV: YPTB0494.
7) 2-Methoxy-6-all-trans-polyprenyl-1,4-benzoquinol => 5-Methoxy-2-methyl-3-(all-trans-polyprenyl)benzene-1,4-diol. Reaction R09737 (ubiE), as in step 7 of module M00117.
8) 5-Methoxy-2-methyl-3-(all-trans-polyprenyl)benzene-1,4-diol => 3-Demethylubiquinol. 5-Methoxy-2-methyl-3-(all-trans-polyprenyl)benzene-1,4-diol + Prephenate + Acceptor <=> 3-Demethylubiquinol + Phenylpyruvate + CO2 + Reduced acceptor (R13441, EC 1.97.1.15). Catalysed by 2-(all-trans-polyprenyl)phenol 6-hydroxylase (prephenate) UbiU: YPTB0495; 2-(all-trans-polyprenyl)phenol 6-hydroxylase (prephenate) UbiV: YPTB0494.
9) 3-Demethylubiquinol => Ubiquinol. Reaction R12657 (ubiG), as in step 9 of module M00117.

Further reactions
  Phylloquinone => Phylloquinol. Phylloquinone + NADH + H+ <=> Phylloquinol + NAD+ (R03816, EC 1.6.5.2). Catalysed by NAD(P)H dehydrogenase (quinone): wrbA (YPTB1728); NAD(P)H dehydrogenase (quinone): YPTB2423.
  Links 2-Polyprenyl-3-methyl-6-methoxy-1,4-benzoquinone and 2-Polyprenyl-3-methyl-5-hydroxy-6-methoxy-1,4-benzoquinone. 2-Polyprenyl-3-methyl-6-methoxy-1,4-benzoquinone + Reduced acceptor + Oxygen <=> 2-Polyprenyl-3-methyl-5-hydroxy-6-methoxy-1,4-benzoquinone + Acceptor + H2O (R08775, EC 1.14.13.-). Catalysed by 3-demethoxyubiquinol 3-hydroxylase: ubiF.
  Menaquinone => Menaquinol. Menaquinone + H+ + NADH <=> Menaquinol + NAD+ (R02964, EC 1.6.5.2). Catalysed by NAD(P)H dehydrogenase (quinone): wrbA; NAD(P)H dehydrogenase (quinone): YPTB2423.
  2-Polyprenyl-6-methoxyphenol + Oxygen <=> 2-Polyprenyl-6-methoxy-1,4-benzoquinone + H2O (R08773, EC 1.14.13.-). Catalysed by 2-octaprenyl-6-methoxyphenol hydroxylase: ubiH.
  2-Polyprenyl-6-methoxy-1,4-benzoquinone + S-Adenosyl-L-methionine <=> 2-Polyprenyl-3-methyl-6-methoxy-1,4-benzoquinone + S-Adenosyl-L-homocysteine (R08774). Catalysed by demethylmenaquinone methyltransferase / 2-methoxy-6-polyprenyl-1,4-benzoquinol methylase: ubiE.

Other genes on the map
  YPTB0496: putative lipid carrier protein [K24843]

Compounds on the reference map, across all species
L-Tyrosine; 4-Hydroxybenzoate; p-Coumaroyl-CoA; Chorismate; Geranyl diphosphate; Geranylgeranyl diphosphate; Ubiquinol; trans-Cinnamate; Homogentisate; 4-Coumarate; Menaquinone; Isochorismate; 3-(4-Hydroxyphenyl)pyruvate; Phylloquinone; alpha-Tocopherol; gamma-Tocopherol; 2-Succinylbenzoate; 4-Hydroxybenzoyl-CoA; 2-Succinylbenzoyl-CoA; Phylloquinol; 1,4-Dihydroxy-2-naphthoate; (R)-3-(4-Hydroxyphenyl)lactate; 4-(beta-D-Glucosyloxy)benzoate; all-trans-Nonaprenyl diphosphate; Phytyl diphosphate; 2-Polyprenylphenol; (1R,6R)-6-Hydroxy-2-succinylcyclohexa-2,4-diene-1-carboxylate; Menaquinol; all-trans-Polyprenyl diphosphate; 4-Hydroxy-3-polyprenylbenzoate; Vitamin K1 epoxide; Spirodilactone; Geranylhydroquinone; 2-Phytyl-1,4-naphthoquinone; delta-Tocopherol; beta-Tocopherol; alpha-Tocotrienol; beta-Tocotrienol; gamma-Tocotrienol; delta-Tocotrienol; 1,4-Dihydroxy-2-naphthoyl-CoA; 2-Methyl-6-phytylquinol; 2,3-Dimethyl-5-phytylquinol; 2-Succinyl-5-enolpyruvyl-6-hydroxy-3-cyclohexene-1-carboxylate; Plastoquinol-9; Futalosine; Dehypoxanthine futalosine; Cyclic dehypoxanthine futalosine; 1,4-Dihydroxy-6-naphthoate; Shikonin; 2-Polyprenyl-6-hydroxyphenol; 2-Polyprenyl-6-methoxyphenol; 3,4-Dihydroxy-5-polyprenylbenzoate; 3-Methoxy-4-hydroxy-5-polyprenylbenzoate; 2-Methyl-6-solanyl-1,4-benzoquinol; Geranyl-hydroxybenzoate; 3''-Hydroxy-geranylhydroquinone; Deoxyshikonin; Dihydroechinofuran; Dihydroshikonofuran; Demethylmenaquinol; 2-Methoxy-6-all-trans-polyprenyl-1,4-benzoquinol; 5-Methoxy-2-methyl-3-(all-trans-polyprenyl)benzene-1,4-diol; 2,3-Epoxymenaquinone; 6-Geranylgeranyl-2-methylbenzene-1,4-diol; 6-Geranylgeranyl-2,3-dimethylbenzene-1,4-diol; 3-[(1-Carboxyvinyl)oxy]benzoate; 6-Amino-6-deoxyfutalosine; Demethylphylloquinol; 3-Demethylubiquinol; 2-Carboxy-1,4-naphthoquinone

Modules complete in this genome
  Menaquinone biosynthesis, chorismate (+ polyprenyl-PP) => menaquinol (M00116)
  Ubiquinone biosynthesis, prokaryotes, chorismate (+ polyprenyl-PP) => ubiquinol (M00117)
  Ubiquinone biosynthesis, O2-independent, prokaryotes, chorismate (+ polyprenyl-PP) => ubiquinol (M00989)

Related pathways
  Oxidative phosphorylation; Phenylalanine, tyrosine and tryptophan biosynthesis; Terpenoid backbone biosynthesis
